Cell wall biosynthesis in Bacillus altitudinis S 1
Subsystem of AGORA2 Bacillus altitudinis S 1, a genome-scale metabolic model of Bacillus altitudinis S 1, version 2.01. It holds 71 reactions and 33 genes.

1. CDP-glycerol polyglycerophosphate glycerophosphotransferase (CDPGLYCGPT)
   N-Acetyl-beta-D-mannosaminyl-1,4-N-acetyl-D- glucosaminyldiphosphoundecaprenol + 45 CDPglycerol ⇌ 45 CMP + 45 H+ + Prenol-45n teichoic acid  (cytosol)
   Genes: Bacillus_altitudinis_S_1__.RAST.CDS.1274 and Bacillus_altitudinis_S_1__.RAST.CDS.1278

2. D-alanine-polyphosphoribitol ligase (ALAPGPL)
   45 D-alanine + 45 ATP + Prenol-45n teichoic acid → 45 AMP + 45 H2O + 45 Diphosphate + Prenol-45n teichoic acid-alanine substituted  (cytosol)
   Genes: Bacillus_altitudinis_S_1__.RAST.CDS.3621 and Bacillus_altitudinis_S_1__.RAST.CDS.3622 and Bacillus_altitudinis_S_1__.RAST.CDS.3619 and Bacillus_altitudinis_S_1__.RAST.CDS.3620

3. Teichoic acid D-alanine substituted export (TECAAE)
   Peptidoglycan polymer (n-1 subunits) + Prenol-45n teichoic acid-alanine substituted ⇌ glycerol teichoic acid (n=45), linked, D-ala substituted + Undecaprenyl phosphate  (cytosol)
   Genes: Bacillus_altitudinis_S_1__.RAST.CDS.1280 and Bacillus_altitudinis_S_1__.RAST.CDS.1281

4. UDP-N-acetylglucosamine:undecaprenylphosphate N-acetylglucosamine -1-phosphate transferase (ACGAMT), EC 2.7.8.33
   UDP-N-acetyl-alpha-D-glucosamine(2-) + Undecaprenyl phosphate → UMP + Undecaprenyl diphospho N-acetyl-glucosamine  (cytosol)
   Genes: Bacillus_altitudinis_S_1__.RAST.CDS.1728

5. Minor teichoic acid synthesis (n=30) (TECA4S)
   H2O + 30 UDP-N-acetyl-D-galactosamine(2-) + 30 UDPglucose ⇌ minor teichoic acid (acetylgalactosamine glucose phosphate, n=30) + 30 UDP + 30 UMP  (cytosol)

6. teichuronic acid n=45 unlinked GalNAc-GlcA repeated (TEICH45)
   45 UDP-N-acetyl-D-galactosamine(2-) + 45 UDP-D-glucuronate ⇌ 45 H+ + teichuronic acid (GlcA + GalNac, 45 repeating unit) + 45 UDP + 45 UMP  (cytosol)
   Genes: Bacillus_altitudinis_S_1__.RAST.CDS.1725 and Bacillus_altitudinis_S_1__.RAST.CDS.1724 and Bacillus_altitudinis_S_1__.RAST.CDS.1726 and Bacillus_altitudinis_S_1__.RAST.CDS.1727 and Bacillus_altitudinis_S_1__.RAST.CDS.1720 and unknown gene

7. phospho-N-acetylmuramoyl-pentapeptide-transferase (gamma-glutamate) (PAPPT2), EC 2.7.8.13
   UDP-N-acetylmuramoyl-L-alanyl-gamma-D-glutamyl-L-lysyl-D-alanyl-D-alanine + Undecaprenyl phosphate → Undecaprenyl-diphospho-N-acetylmuramoyl-L-alanyl-gamma-D-glutamyl-L-lysyl-D-alanyl-D-alanine + UMP  (cytosol)
   Genes: Bacillus_altitudinis_S_1__.RAST.CDS.952

8. UDP-N-acetylglucosamine-N-acetylmuramyl-(pentapeptide)pyrophosphoryl-undecaprenol N-acetylglucosamine transferase (UAGPT2), EC 2.4.1.227
   Undecaprenyl-diphospho-N-acetylmuramoyl-L-alanyl-gamma-D-glutamyl-L-lysyl-D-alanyl-D-alanine + UDP-N-acetyl-alpha-D-glucosamine(2-) → H+ + Undecaprenyl-diphospho-N-acetylmuramoyl-(N-acetylglucosamine)-L-alanyl-gamma-D-glutamyl-L-lysyl-D-alanyl-D-alanine + UDP  (cytosol)
   Genes: Bacillus_altitudinis_S_1__.RAST.CDS.955

9. glutamine synthetase (uaaGgla) (GLNSP2), EC 6.3.1.2
   ATP + Ammonium + Undecaprenyl-diphospho-N-acetylmuramoyl-(N-acetylglucosamine)-L-alanyl-gamma-D-glutamyl-L-lysyl-D-alanyl-D-alanine → ADP + H+ + phosphate + Undecaprenyl-diphospho-N-acetylmuramoyl-(N-acetylglucosamine)-L-alanyl-D-isoglutaminyl-L-lysyl-D-alanyl-D-alanine  (cytosol)
   Genes: Bacillus_altitudinis_S_1__.RAST.CDS.2847

10. phospho-N-acetylmuramoyl-pentapeptide-transferase (meso-2,6-diaminopimelate) (PAPPT3), EC 2.7.8.13
   Undecaprenyl phosphate + UDP-N-acetylmuramoyl-L-alanyl-D-glutamyl-meso-2,6-diaminopimeloyl-D-alanyl-D-alanine → Undecaprenyl-diphospho-N-acetylmuramoyl-L-alanyl-D-glutamyl-meso-2,6-diaminopimeloyl-D-alanyl-D-alanine + UMP  (cytosol)
   Genes: Bacillus_altitudinis_S_1__.RAST.CDS.952

11. UDP-N-acetylglucosamine-N-acetylmuramyl-(pentapeptide)pyrophosphoryl-undecaprenol N-acetylglucosamine transferase (UAGPT3), EC 2.4.1.227
   UDP-N-acetyl-alpha-D-glucosamine(2-) + Undecaprenyl-diphospho-N-acetylmuramoyl-L-alanyl-D-glutamyl-meso-2,6-diaminopimeloyl-D-alanyl-D-alanine → H+ + Undecaprenyl-diphospho-N-acetylmuramoyl-(N-acetylglucosamine)-L-ala-D-glu-meso-2,6-diaminopimeloyl-D-ala-D-ala + UDP  (cytosol)
   Genes: Bacillus_altitudinis_S_1__.RAST.CDS.955

12. glutamine synthetase (uaagmda) (GLNSP3), EC 6.3.1.2
   ATP + Ammonium + Undecaprenyl-diphospho-N-acetylmuramoyl-(N-acetylglucosamine)-L-ala-D-glu-meso-2,6-diaminopimeloyl-D-ala-D-ala → ADP + H+ + phosphate + Undecaprenyl-diphospho-N-acetylmuramoyl-(N-acetylglucosamine)-L-alanyl-D-glutaminyl-meso-2,6-diaminopimeloyl-D-alanyl-D-alanine  (cytosol)
   Genes: Bacillus_altitudinis_S_1__.RAST.CDS.2847

13. Peptidoglycan subunit synthesis (PEPGLY)
   Peptidoglycan polymer (n-1 subunits) + H+ + Undecaprenyl-diphospho-N-acetylmuramoyl-(N-acetylglucosamine)-L-ala-D-glu-meso-2,6-diaminopimeloyl-D-ala-D-ala → Peptidoglycan polymer (n subunits) + CO2 + Undecaprenyl diphosphate  (cytosol)
   Genes: Bacillus_altitudinis_S_1__.RAST.CDS.3403 or Bacillus_altitudinis_S_1__.RAST.CDS.749 or Bacillus_altitudinis_S_1__.RAST.CDS.3276 or Bacillus_altitudinis_S_1__.RAST.CDS.448

14. undecaprenyl-diphosphatase (UDCPDP), EC 3.6.1.27
   H2O + Undecaprenyl diphosphate → H+ + phosphate + Undecaprenyl phosphate  (cytosol)
   Genes: Bacillus_altitudinis_S_1__.RAST.CDS.1884

15. Teichoic acid glucose substituted export (TECAGE)
   Peptidoglycan polymer (n-1 subunits) + Prenol-45n teichoic acid-glucose substituted ⇌ glycerol teichoic acid (n=45), linked, glucose substituted + Undecaprenyl phosphate  (cytosol)
   Genes: Bacillus_altitudinis_S_1__.RAST.CDS.1281 and Bacillus_altitudinis_S_1__.RAST.CDS.1280

16. Teichoic acid unsubstituted export (TECAUE)
   Peptidoglycan polymer (n-1 subunits) + Prenol-45n teichoic acid ⇌ glycerol teichoic acid (n=45), linked, unsubstituted + Undecaprenyl phosphate  (cytosol)
   Genes: Bacillus_altitudinis_S_1__.RAST.CDS.1280 and Bacillus_altitudinis_S_1__.RAST.CDS.1281

17. Polyglycerol-phosphate alpha-glucosyltransferase (PGPGT)
   Prenol-45n teichoic acid + 45 UDPglucose ⇌ 45 H+ + Prenol-45n teichoic acid-glucose substituted + 45 UDP  (cytosol)

18. glucosamine-1-phosphate N-acetyltransferase (G1PACT), EC 2.3.1.157
   Acetyl-CoA + D-Glucosamine 1-phosphate → N-Acetyl-D-glucosamine 1-phosphate + CoA + H+  (cytosol)
   Genes: 1076692.3.1829_5_4.peg

19. glutamine synthetase (uaaAgld) (GLNSP1), EC 6.3.1.2
   ATP + Ammonium + Undecaprenyl-diphospho-N-acetylmuramoyl-(N-acetylglucosamine)-L-alanyl-D-glutamyl-L-lysyl-D-alanyl-D-alanine → ADP + H+ + phosphate + Undecaprenyl-diphospho-N-acetylmuramoyl-(N-acetylglucosamine)-L-alanyl-D-glutaminyl-L-lysyl-D-alanyl-D-alanine  (cytosol)
   Genes: Bacillus_altitudinis_S_1__.RAST.CDS.2847

20. Hexadecanoyl(palmitoyl)-glycerol-3-phosphate O-acyltransferase (HDG3PACT)
   Glycerol 3-phosphate + fa6coa,Iso-C16:0 CoA Isohexadecanoyl-CoA ⇌ 1-hexadecanoyl-sn-glycerol 3-phosphate + CoA  (cytosol)
   Genes: Bacillus_altitudinis_S_1__.RAST.CDS.3668 and Bacillus_altitudinis_S_1__.RAST.CDS.3101

21. isoheptadecanoyl-UDP-glucosyltransferase (monoglucosyl) (IHDUDPMG)
   1,2-Diisoheptadecanoyl-sn-glycerol + UDPglucose ⇌ H+ + Monoglucosyl-1,2 diisoheptadecanoylglycerol + UDP  (cytosol)
   Genes: Bacillus_altitudinis_S_1__.RAST.CDS.853

22. isoheptadecanoyl-UDP-glucosyltransferase (diglucosyl) (IHDUDPG)
   Monoglucosyl-1,2 diisoheptadecanoylglycerol + UDPglucose ⇌ Diglucosyl-1,2 diisoheptadecanoylglycerol + H+ + UDP  (cytosol)
   Genes: Bacillus_altitudinis_S_1__.RAST.CDS.853

23. isoheptadecanoyl-lipoteichoic acid synthesis (n=24), linked, unsubstituted (TECA1SI17), EC 2.7.8.12
   24 CDPglycerol + Diglucosyl-1,2 diisoheptadecanoylglycerol ⇌ 24 CMP + 24 H+ + Isoheptadecanoyllipoteichoic acid (n=24), linked, unsubstituted  (cytosol)
   Genes: Bacillus_altitudinis_S_1__.RAST.CDS.1278

24. Isoheptadecanoyl-lipoteichoic acid synthesis n=24 unlinked D-alanine substituted (TECA3SI17)
   24 D-alanine + 24 ATP + Isoheptadecanoyllipoteichoic acid (n=24), linked, unsubstituted → 24 AMP + 24 H2O + Isoheptadecanoyllipoteichoic acid (n=24), linked, D-alanine substituted + 24 Diphosphate  (cytosol)
   Genes: Bacillus_altitudinis_S_1__.RAST.CDS.3622

25. isoheptadecanoyl-lipoteichoic acid synthesis (n=24), linked, N-acetylglucosamine substituted (TECA5SI17), EC 2.7.8.-
   Isoheptadecanoyllipoteichoic acid (n=24), linked, unsubstituted + 24 UDP-N-acetyl-alpha-D-glucosamine(2-) ⇌ 24 H+ + Isoheptadecanoyllipoteichoic acid (n=24), linked, N-acetyl-D-glucosamine + 24 UDP  (cytosol)
   Genes: Bacillus_altitudinis_S_1__.RAST.CDS.1728

26. isopentadecanoyl-UDP-glucosyltransferase (monoglucosyl) (IPDUDPMG)
   1,2-Diisopentadecanoyl-sn-glycerol + UDPglucose ⇌ H+ + Monoglucosyl-1,2 diisopentadecanoylglycerol + UDP  (cytosol)
   Genes: Bacillus_altitudinis_S_1__.RAST.CDS.853

27. isopentadecanoyl-UDP-glucosyltransferase (diglucosyl) (IPDUDPG)
   Monoglucosyl-1,2 diisopentadecanoylglycerol + UDPglucose ⇌ Diglucosyl-1,2 diisopentadecanoylglycerol + H+ + UDP  (cytosol)
   Genes: Bacillus_altitudinis_S_1__.RAST.CDS.853

28. isopentadecanoyl-lipoteichoic acid synthesis (n=24), linked, unsubstituted (TECA1SI15), EC 2.7.8.12
   24 CDPglycerol + Diglucosyl-1,2 diisopentadecanoylglycerol ⇌ 24 CMP + 24 H+ + Isopentadecanoyllipoteichoic acid (n=24), linked, unsubstituted  (cytosol)
   Genes: Bacillus_altitudinis_S_1__.RAST.CDS.1278

29. Isopentadecanoyl-lipoteichoic acid synthesis n=24 unlinked D-alanine substituted (TECA3SI15)
   24 D-alanine + 24 ATP + Isopentadecanoyllipoteichoic acid (n=24), linked, unsubstituted → 24 AMP + 24 H2O + Isopentadecanoyllipoteichoic acid (n=24), linked, D-alanine substituted + 24 Diphosphate  (cytosol)
   Genes: Bacillus_altitudinis_S_1__.RAST.CDS.3622

30. isopentadecanoyl-lipoteichoic acid synthesis (n=24), linked, N-acetylglucosamine substituted (TECA5SI15), EC 2.7.8.-
   Isopentadecanoyllipoteichoic acid (n=24), linked, unsubstituted + 24 UDP-N-acetyl-alpha-D-glucosamine(2-) ⇌ 24 H+ + Isopentadecanoyllipoteichoic acid (n=24), linked, N-acetyl-D-glucosamine + 24 UDP  (cytosol)
   Genes: Bacillus_altitudinis_S_1__.RAST.CDS.1728

31. isotetradecanoyl-UDP-glucosyltransferase (monoglucosyl) (ITDUDPMG)
   1,2-Diisotetradecanoyl-sn-glycerol + UDPglucose ⇌ H+ + Monoglucosyl-1,2 diisotetradecanoylglycerol + UDP  (cytosol)
   Genes: Bacillus_altitudinis_S_1__.RAST.CDS.853

32. isotetradecanoyl-UDP-glucosyltransferase (diglucosyl) (ITDUDPG)
   Monoglucosyl-1,2 diisotetradecanoylglycerol + UDPglucose ⇌ Diglucosyl-1,2 diisotetradecanoylglycerol + H+ + UDP  (cytosol)
   Genes: Bacillus_altitudinis_S_1__.RAST.CDS.853

33. isotetradecanoyl-lipoteichoic acid synthesis (n=24), linked, unsubstituted (TECA1SI14), EC 2.7.8.12
   24 CDPglycerol + Diglucosyl-1,2 diisotetradecanoylglycerol ⇌ 24 CMP + 24 H+ + Isotetradecanoyllipoteichoic acid (n=24), linked, unsubstituted  (cytosol)
   Genes: Bacillus_altitudinis_S_1__.RAST.CDS.1278

34. Isotetradecanoyl-lipoteichoic acid synthesis n=24 unlinked D-alanine substituted (TECA3SI14)
   24 D-alanine + 24 ATP + Isotetradecanoyllipoteichoic acid (n=24), linked, unsubstituted → 24 AMP + 24 H2O + Isotetradecanoyllipoteichoic acid (n=24), linked, D-alanine substituted + 24 Diphosphate  (cytosol)
   Genes: Bacillus_altitudinis_S_1__.RAST.CDS.3622

35. isotetradecanoyl-lipoteichoic acid synthesis (n=24), linked, N-acetylglucosamine substituted (TECA5SI14), EC 2.7.8.-
   Isotetradecanoyllipoteichoic acid (n=24), linked, unsubstituted + 24 UDP-N-acetyl-alpha-D-glucosamine(2-) ⇌ 24 H+ + Isotetradecanoyllipoteichoic acid (n=24), linked, N-acetyl-D-glucosamine + 24 UDP  (cytosol)
   Genes: Bacillus_altitudinis_S_1__.RAST.CDS.1728

36. isohexadecanoyl-UDP-glucosyltransferase (monoglucosyl) (IXDUDPMG)
   1,2-Diisohexadecanoyl-sn-glycerol + UDPglucose ⇌ H+ + Monoglucosyl-1,2 diisohexadecanoylglycerol + UDP  (cytosol)
   Genes: Bacillus_altitudinis_S_1__.RAST.CDS.853

37. isohexadecanoyl-UDP-glucosyltransferase (diglucosyl) (IXDUDPG)
   Monoglucosyl-1,2 diisohexadecanoylglycerol + UDPglucose ⇌ Diglucosyl-1,2 diisohexadecanoylglycerol + H+ + UDP  (cytosol)
   Genes: Bacillus_altitudinis_S_1__.RAST.CDS.853

38. isohexadecanoyl-lipoteichoic acid synthesis (n=24), linked, unsubstituted (TECA1SI16), EC 2.7.8.12
   24 CDPglycerol + Diglucosyl-1,2 diisohexadecanoylglycerol ⇌ 24 CMP + 24 H+ + Isohexadecanoyllipoteichoic acid (n=24), linked, unsubstituted  (cytosol)
   Genes: Bacillus_altitudinis_S_1__.RAST.CDS.1278

39. Isohexadecanoyl-lipoteichoic acid synthesis n=24 unlinked D-alanine substituted (TECA3SI16)
   24 D-alanine + 24 ATP + Isohexadecanoyllipoteichoic acid (n=24), linked, unsubstituted → 24 AMP + 24 H2O + Isohexadecanoyllipoteichoic acid (n=24), linked, D-alanine substituted + 24 Diphosphate  (cytosol)
   Genes: Bacillus_altitudinis_S_1__.RAST.CDS.3622

40. isohexadecanoyl-lipoteichoic acid synthesis (n=24), linked, N-acetylglucosamine substituted (TECA5SI16), EC 2.7.8.-
   Isohexadecanoyllipoteichoic acid (n=24), linked, unsubstituted + 24 UDP-N-acetyl-alpha-D-glucosamine(2-) ⇌ 24 H+ + Isohexadecanoyllipoteichoic acid (n=24), linked, N-acetyl-D-glucosamine + 24 UDP  (cytosol)
   Genes: Bacillus_altitudinis_S_1__.RAST.CDS.1728

41. Myristoyl-UDP-glucosyltransferase monoglucosyl (MUDPMGT)
   1,2-Diacyl-sn-glycerol (ditetradecanoyl, n-C14:0) + UDPglucose ⇌ H+ + Monoglucosyl-1,2 dimyristoylglycerol + UDP  (cytosol)
   Genes: Bacillus_altitudinis_S_1__.RAST.CDS.853

42. Myristoyl-UDP-glucosyltransferase diglucosyl (MUDPDGT)
   Monoglucosyl-1,2 dimyristoylglycerol + UDPglucose ⇌ Diglucosyl-1,2 dimyristoylglycerol + H+ + UDP  (cytosol)
   Genes: Bacillus_altitudinis_S_1__.RAST.CDS.853

43. myristoyl-lipoteichoic acid synthesis (n=24), linked, unsubstituted (TECA1S140), EC 2.7.8.12
   24 CDPglycerol + Diglucosyl-1,2 dimyristoylglycerol ⇌ 24 CMP + 24 H+ + Myristoyllipoteichoic acid (n=24), linked, unsubstituted  (cytosol)
   Genes: Bacillus_altitudinis_S_1__.RAST.CDS.1278

44. Myristoyl-lipoteichoic acid synthesis n=24 unlinked D-alanine substituted (TECA3S140)
   24 D-alanine + 24 ATP + Myristoyllipoteichoic acid (n=24), linked, unsubstituted → 24 AMP + 24 H2O + Myristoyllipoteichoic acid (n=24), linked, D-alanine substituted + 24 Diphosphate  (cytosol)
   Genes: Bacillus_altitudinis_S_1__.RAST.CDS.3622

45. myristoyl-lipoteichoic acid synthesis (n=24), linked, N-acetylglucosamine substituted (TECA5S140), EC 2.7.8.-
   Myristoyllipoteichoic acid (n=24), linked, unsubstituted + 24 UDP-N-acetyl-alpha-D-glucosamine(2-) ⇌ 24 H+ + Myristoyllipoteichoic acid (n=24), linked, N-acetyl-D-glucosamine + 24 UDP  (cytosol)
   Genes: Bacillus_altitudinis_S_1__.RAST.CDS.1728

46. phosphoglucosamine mutase (PGAMT), EC 5.4.2.10
   D-Glucosamine 1-phosphate ⇌ D-Glucosamine 6-phosphate  (cytosol)
   Genes: 1076692.3.3455_3.peg

47. Palmitoyl-UDP-glucosyltransferase monoglucosyl (PUDPMGT)
   1,2-Diacyl-sn-glycerol (dihexadecanoyl, n-C16:0) + UDPglucose ⇌ H+ + Monoglucosyl-1,2 dipalmitoylglycerol + UDP  (cytosol)
   Genes: Bacillus_altitudinis_S_1__.RAST.CDS.853

48. Palmitoyl-UDP-glucosyltransferase diglucosyl (PUDPDGT)
   Monoglucosyl-1,2 dipalmitoylglycerol + UDPglucose ⇌ Diglucosyl-1,2 dipalmitoylglycerol + H+ + UDP  (cytosol)
   Genes: Bacillus_altitudinis_S_1__.RAST.CDS.853

49. palmitoyl-lipoteichoic acid synthesis (n=24), linked, unsubstituted (TECA1S160), EC 2.7.8.12
   24 CDPglycerol + Diglucosyl-1,2 dipalmitoylglycerol ⇌ 24 CMP + 24 H+ + Palmitoyllipoteichoic acid (n=24), linked, unsubstituted  (cytosol)
   Genes: Bacillus_altitudinis_S_1__.RAST.CDS.1278

50. Palmitoyl-lipoteichoic acid synthesis n=24 unlinked D-alanine substituted (TECA3S160)
   24 D-alanine + 24 ATP + Palmitoyllipoteichoic acid (n=24), linked, unsubstituted → 24 AMP + 24 H2O + Palmitoyllipoteichoic acid (n=24), linked, D-alanine substituted + 24 Diphosphate  (cytosol)
   Genes: Bacillus_altitudinis_S_1__.RAST.CDS.3622

51. palmitoyl-lipoteichoic acid synthesis (n=24), linked, N-acetylglucosamine substituted (TECA5S160), EC 2.7.8.-
   Palmitoyllipoteichoic acid (n=24), linked, unsubstituted + 24 UDP-N-acetyl-alpha-D-glucosamine(2-) ⇌ 24 H+ + Palmitoyllipoteichoic acid (n=24), linked, N-acetyl-D-glucosamine + 24 UDP  (cytosol)
   Genes: Bacillus_altitudinis_S_1__.RAST.CDS.1728

52. Stearoyl-glycerol-3-phosphate O-acyltransferase (SGAT)
   Glycerol 3-phosphate + Stearoyl-CoA (n-C18:0CoA) → 1-octadecanoyl-sn-glycerol 3-phosphate + CoA  (cytosol)
   Genes: Bacillus_altitudinis_S_1__.RAST.CDS.3101 and Bacillus_altitudinis_S_1__.RAST.CDS.3668

53. Stearoyl-UDP-glucosyltransferase monoglucosyl (SUDPMGT)
   1,2-Diacyl-sn-glycerol (dioctadecanoyl, n-C18:0) + UDPglucose → H+ + Monoglucosyl-1,2 distearoylglycerol + UDP  (cytosol)
   Genes: Bacillus_altitudinis_S_1__.RAST.CDS.853

54. Stearoyl-UDP-glucosyltransferase diglucosyl (SUDPDGT)
   Monoglucosyl-1,2 distearoylglycerol + UDPglucose → Diglucosyl-1,2 distearoylglycerol + H+ + UDP  (cytosol)
   Genes: Bacillus_altitudinis_S_1__.RAST.CDS.853

55. stearoyl-lipoteichoic acid synthesis (n=24), linked, unsubstituted (TECA1S180), EC 2.7.8.12
   24 CDPglycerol + Diglucosyl-1,2 distearoylglycerol ⇌ 24 CMP + 24 H+ + Stearoyllipoteichoic acid (n=24), linked, unsubstituted  (cytosol)
   Genes: Bacillus_altitudinis_S_1__.RAST.CDS.1278

56. Stearoyl-lipoteichoic acid synthesis n=24 unlinked D-alanine substituted (TECA3S180)
   24 D-alanine + 24 ATP + Stearoyllipoteichoic acid (n=24), linked, unsubstituted → 24 AMP + 24 H2O + 24 Diphosphate + Stearoyllipoteichoic acid (n=24), linked, D-alanine substituted  (cytosol)
   Genes: Bacillus_altitudinis_S_1__.RAST.CDS.3622

57. stearoyl-lipoteichoic acid synthesis (n=24), linked, N-acetylglucosamine substituted (TECA5S180), EC 2.7.8.-
   Stearoyllipoteichoic acid (n=24), linked, unsubstituted + 24 UDP-N-acetyl-alpha-D-glucosamine(2-) ⇌ 24 H+ + Stearoyllipoteichoic acid (n=24), linked, N-acetyl-D-glucosamine + 24 UDP  (cytosol)
   Genes: Bacillus_altitudinis_S_1__.RAST.CDS.1728

58. Tetradecanoyl-CoA(myristoyl)-glycerol-3-phosphate O-acyltransferase (TDG3PACT)
   Glycerol 3-phosphate + Tetradecanoyl-CoA (n-C14:0CoA) ⇌ 1-tetradecanoyl-sn-glycerol 3-phosphate + CoA  (cytosol)
   Genes: Bacillus_altitudinis_S_1__.RAST.CDS.3668 and Bacillus_altitudinis_S_1__.RAST.CDS.3101

59. anteisopentadecanoyl-lipoteichoic acid synthesis (n=24), linked, unsubstituted (TECA1SAI15), EC 2.7.8.12
   24 CDPglycerol + Diglucosyl-1,2 dianteisopentadecanoylglycerol ⇌ Anteisopentadecanoyllipoteichoic acid (n=24), linked, unsubstituted + 24 CMP + 24 H+  (cytosol)
   Genes: Bacillus_altitudinis_S_1__.RAST.CDS.1278

60. Anteisopentadecanoyl-lipoteichoic acid synthesis n=24 unlinked D-alanine substituted (TECA3SAI15)
   Anteisopentadecanoyllipoteichoic acid (n=24), linked, unsubstituted + 24 D-alanine + 24 ATP → Anteisopentadecanoyllipoteichoic acid (n=24), linked, D-alanine substituted + 24 AMP + 24 H2O + 24 Diphosphate  (cytosol)
   Genes: Bacillus_altitudinis_S_1__.RAST.CDS.3622

61. anteisopentadecanoyl-lipoteichoic acid synthesis (n=24), linked, N-acetylglucosamine substituted (TECA5SAI15), EC 2.7.8.-
   Anteisopentadecanoyllipoteichoic acid (n=24), linked, unsubstituted + 24 UDP-N-acetyl-alpha-D-glucosamine(2-) ⇌ Anteisopentadecanoyllipoteichoic acid (n=24), linked, N-acetyl-D-glucosamine + 24 H+ + 24 UDP  (cytosol)
   Genes: Bacillus_altitudinis_S_1__.RAST.CDS.1728

62. anteisoheptadecanoyl-lipoteichoic acid synthesis (n=24), linked, unsubstituted (TECA1SAI17), EC 2.7.8.12
   24 CDPglycerol + Diglucosyl-1,2 dianteisoheptadecanoylglycerol ⇌ Anteisoheptadecanoyllipoteichoic acid (n=24), linked, unsubstituted + 24 CMP + 24 H+  (cytosol)
   Genes: Bacillus_altitudinis_S_1__.RAST.CDS.1278

63. Anteisoheptadecanoyl-lipoteichoic acid synthesis n=24 unlinked D-alanine substituted (TECA3SAI17)
   Anteisoheptadecanoyllipoteichoic acid (n=24), linked, unsubstituted + 24 D-alanine + 24 ATP → Anteisoheptadecanoyllipoteichoic acid (n=24), linked, D-alanine substituted + 24 AMP + 24 H2O + 24 Diphosphate  (cytosol)
   Genes: Bacillus_altitudinis_S_1__.RAST.CDS.3622

64. anteisoheptadecanoyl-lipoteichoic acid synthesis (n=24), linked, N-acetylglucosamine substituted (TECA5SAI17), EC 2.7.8.-
   Anteisoheptadecanoyllipoteichoic acid (n=24), linked, unsubstituted + 24 UDP-N-acetyl-alpha-D-glucosamine(2-) ⇌ Anteisoheptadecanoyllipoteichoic acid (n=24), linked, N-acetyl-D-glucosamine + 24 H+ + 24 UDP  (cytosol)
   Genes: Bacillus_altitudinis_S_1__.RAST.CDS.1728

65. UDP-N-acetylenolpyruvoylglucosamine reductase (UAPGR), EC 1.1.1.158
   H+ + NADPH + UDP-N-acetyl-3-O-(1-carboxyvinyl)-D-glucosamine → NADP+ + UDP-N-acetylmuramate  (cytosol)
   Genes: Bacillus_altitudinis_S_1__.RAST.CDS.956

66. UDP-N-acetylmuramoyl-L-alanine synthetase (UAMAS), EC 6.3.2.8
   L-alanine + ATP + UDP-N-acetylmuramate → ADP + H+ + phosphate + UDP-N-acetylmuramoyl-L-alanine  (cytosol)
   Genes: Bacillus_altitudinis_S_1__.RAST.CDS.2394

67. UDP-N-acetylmuramoyl-L-alanyl-D-glutamate synthetase (UAMAGS), EC 6.3.2.9
   ATP + D-Glutamate + UDP-N-acetylmuramoyl-L-alanine → ADP + H+ + phosphate + UDP-N-acetylmuramoyl-L-alanyl-D-glutamate  (cytosol)
   Genes: Bacillus_altitudinis_S_1__.RAST.CDS.953

68. UDP-N-acetylmuramoyl-L-alanyl-D-glutamyl-meso-2,6-diaminopimelate synthetase (UAAGDS), EC 6.3.2.13
   meso-2,6-Diaminoheptanedioate + ATP + UDP-N-acetylmuramoyl-L-alanyl-D-glutamate → ADP + H+ + phosphate + UDP-N-acetylmuramoyl-L-alanyl-D-gamma-glutamyl-meso-2,6-diaminopimelate  (cytosol)
   Genes: Bacillus_altitudinis_S_1__.RAST.CDS.950

69. UDP-N-acetylmuramoyl-L-alanyl-D-glutamyl-meso-2,6-diaminopimeloyl-D-alanyl-D-alanine synthetase (UGMDDS), EC 6.3.2.15
   D-Alanyl-D-alanine + ATP + UDP-N-acetylmuramoyl-L-alanyl-D-gamma-glutamyl-meso-2,6-diaminopimelate → ADP + H+ + phosphate + UDP-N-acetylmuramoyl-L-alanyl-D-glutamyl-meso-2,6-diaminopimeloyl-D-alanyl-D-alanine  (cytosol)

70. Undecaprenyl diphosphate synthase (UDCPDPS), EC 2.5.1.31
   Farnesyl diphosphate + 8 Isopentenyl diphosphate → 8 Diphosphate + Undecaprenyl diphosphate  (cytosol)
   Genes: Bacillus_altitudinis_S_1__.RAST.CDS.3782

71. URFGTT, EC 2.1.1.-
   2-Octaprenyl-6-methoxy-1,4-benzoquinone + S-Adenosyl-L-methionine → 2-Octaprenyl-3-methyl-6-methoxy-1,4-benzoquinone + S-Adenosyl-L-homocysteine + H+  (cytosol)
   Genes: 1076692.3.3231_13.peg